SRR9222462.asm1 (Gibbons-Lab/2021_microbiome_course_data): Valine, leucine and isoleucine degradation
Organism: an organism or community that the file does not name
8 reactions and 3 genes.
The model file names no subsystems; reactions are grouped by the subsystem or pathway that their identifiers have in BiGG, VMH, KEGG or MetaCyc, so a group may be only a fragment of its pathway.

- Trans-2-Methylbut-2-enoyl-CoA + H2O -> (S)-3-Hydroxy-2-methylbutyryl-CoA in the cytosol. 2 Methylprop 2 enoyl CoA  2 Methylbut 2 enoyl CoA (EC 4.2.1.17), encoded by k141_95_64.
- (S)-3-Hydroxy-2-methylbutyryl-CoA + NAD+ <-> 2-Methyl-3-acetoacetyl-CoA + H+ + NADH in the cytosol. 3 hydroxyacyl CoA dehydrogenase  2 Methylacetoacetyl CoA (EC 1.1.1.178, 1.1.1.35), encoded by k141_50_40.
- 2-Methyl-3-acetoacetyl-CoA + CoA -> Acetyl-CoA + Propanoyl-CoA in the cytosol. 2-Methylacetyl-CoA thiolase (EC 2.3.1.16, 2.3.1.9), encoded by k141_95_65.
- FAD + Isobutyryl-CoA <-> 2-Methylprop-2-enoyl-CoA + FADH2 in the cytosol. R02661, no gene assigned.
- 3-Methylbut-2-enoyl-CoA + ATP + Bicarbonate -> 3-Methylglutaconyl-CoA + ADP + H+ + Phosphate in the cytosol. Methylcrotonoyl-CoA carboxylase (EC 6.4.1.4), no gene assigned.
- 3-Methylglutaconyl-CoA + H2O <-> Hydroxymethylglutaryl CoA in the cytosol. Methylglutaconyl-CoA hydratase (EC 4.2.1.18), no gene assigned.
- 4-Methyl-2-oxopentanoate + CoA + NAD+ <-> CO2 + Isovaleryl-CoA + NADH in the cytosol. 2-oxoisovalerate dehydrogenase (acylating; 4-methyl-2-oxopentaoate) (EC 1.2.1.25), no gene assigned.
- (S)-3-Methyl-2-oxopentanoate + CoA + NAD+ -> 2-Methylbutanoyl-CoA + CO2 + NADH in the cytosol. 2-oxoisovalerate dehydrogenase (acylating; 3-methyl-2-oxopentanoate) (EC 1.2.1.25), no gene assigned.

Genes: k141_95_64, k141_50_40, k141_95_65